1376.123 (emmamglass/ProbioticsAndWomensHealth): Aminobenzoate degradation
Organism: Aerococcus urinae
5 reactions and 7 genes.
The model file names no subsystems; reactions are grouped by the subsystem or pathway that their identifiers have in BiGG, VMH, KEGG or MetaCyc, so a group may be only a fragment of its pathway.
Identifiers like aun:AWM73_00930 are KEGG genes, often of other species, which seem to stand in for this genome's matching genes.

reaction | equation | compartment | EC | gene rule | PMID
rxn03869_c: Acylamide aminohydrolase | Benzamide + H2O => NH3 + Benzoate | cytosol | 3.5.1.4 | aun:AWM73_00930 or lagg:B0E33_10030 or vei:Veis_0353 | -
rxn03969_c: vanillin:NAD oxidoreductase | Vanillin + H2O + NAD <=> Vanillate + NADH + 2 H+ | cytosol | 1.2.1.67 | pstg:E8M01_18255 | -
rxn07479_c: (S)-2-Hydroxy-2-Phenylacetate:Acceptor 2-Oxidoreductase | (S)-Mandelate + FMN <=> Benzoylformate + FMNH2 | cytosol | 1.1.99.31 | bhm:D558_0941 | -
rxn27618_c: 4-Nitrophenylphosphatase | 4-Nitrophenyl phosphate + H2O <=> PNP + Phosphate | cytosol | 3.1.3.1, 3.1.3.2, 3.1.3.41 | aun:AWM73_03530 | -
rxn01034_c: Benzoyl phosphate phosphohydrolase | Benzoyl phosphate + H2O => Phosphate + H+ + Benzoate | cytosol | 3.6.1.7 | aun:AWM73_02950 | -